A KEGG organism pathway
Organism: Acinetobacter sp. TGL-Y2 (Prokaryotes > Bacteria > other Gammaproteobacteria > Acinetobacter)
Derived from the reference map by orthology, which does not show that the pathway is active here.

Genes:
AMD27_04925: DNA polymerase III subunit epsilon [K14159; EC 3.1.26.4, 2.7.7.7]
AMD27_06445: DNA polymerase III subunit alpha [K02337; EC 2.7.7.7]
AMD27_07175: hypothetical protein [K02343; EC 2.7.7.7]
AMD27_09645: DNA polymerase III subunit delta' [K02341; EC 2.7.7.7]
AMD27_13545: DNA polymerase III subunit delta [K02340; EC 2.7.7.7]
AMD27_00955: DNA polymerase III subunit chi [K02339; EC 2.7.7.7]
AMD27_00010: DNA polymerase III subunit beta [K02338; EC 2.7.7.7]
AMD27_06600: replicative DNA helicase [K02314; EC 5.6.2.3]
AMD27_04520: DNA primase [K02316; EC 2.7.7.101]
AMD27_14940: recombinase RecB [K03111]
AMD27_16710: hypothetical protein [K03111]
AMD27_16895: hypothetical protein [K03111]
AMD27_17125: hypothetical protein [K03111]
AMD27_17130: hypothetical protein [K03111]
AMD27_10315: ribonuclease HII [K03470; EC 3.1.26.4]
AMD27_02830: DNA polymerase I [K02335; EC 2.7.7.7]
ligA (AMD27_12580): DNA ligase (NAD(+)) LigA [K01972; EC 6.5.1.2]

This pathway is DNA replication - Acinetobacter sp. TGL-Y2.
KEGG pathway acv03030
Class: Genetic Information Processing > Replication and repair
